One subsystem of Path2Models BMID000000140529, a genome-scale metabolic model of Nitrosomonas sp. AL212: 15 reactions and 23 genes.
The model assigns no subsystems; reactions are grouped by the KEGG pathway of their KEGG reaction, so a group may be only a fragment of its pathway. Arrows are two-way because the pipeline did not curate directions.

reaction | equation | compartment | EC | gene rule | PMID
UDP-N-acetylmuramoyl-L-alanyl-D-glutamyl-meso-2,6-diaminoheptanedioate:D-alanyl-D-alanine ligase(ADP-forming) | H(+) + UDP-N-acetylmuramoyl-L-alanyl-D-glutamyl-6-carboxy-L-lysyl-D-alanyl-D-alanine + ADP + phosphate <=> UDP-N-acetylmuramoyl-L-alanyl-D-gamma-glutamyl-meso-2,6-diaminoheptanedioate(4-) + ATP + D-alanyl-D-alanine | intracellular | 6.3.2.10, 6.3.2.15 | NAL212_0234 or MetaCyc_GHZ8_70_MONOMER | -
D-alanine:D-alanine ligase (ADP-forming) | H(+) + D-alanyl-D-alanine + ADP + phosphate <=> 2 D-alanine zwitterion + ATP | intracellular | 6.3.2.4 | NAL212_0241 or NAL212_1343 or MetaCyc_GHZ8_77_MONOMER or MetaCyc_GHZ8_1195_MONOMER | -
UDP-N-acetylmuramoyl-L-alanyl-D-glutamyl-L-lysine:alanyl-D-alanine ligase (ADP-forming) | H(+) + ADP + UDP-N-acetyl-alpha-D-muramoyl-L-alanyl-gamma-D-glutamyl-L-lysyl-D-alanyl-D-alanine + phosphate <=> ATP + D-alanyl-D-alanine + UDP-N-acetylmuramoyl-L-alanyl-D-gamma-glutamyl-L-lysine(3-) | intracellular | 6.3.2.10 | NAL212_0234 | -
UDP-N-acetylmuramoyl-L-alanyl-D-glutamate:(L)-meso-2,6-diaminoheptanedioate gamma-ligase (ADP-forming) | H(+) + UDP-N-acetylmuramoyl-L-alanyl-D-gamma-glutamyl-meso-2,6-diaminoheptanedioate(4-) + ADP + phosphate <=> ATP + meso-2,6-diaminopimelic acid dizwitterion + UDP-N-acetylmuramoyl-L-alanyl-D-glutamate(4-) | intracellular | 6.3.2.13 | NAL212_0233 or MetaCyc_GHZ8_69_MONOMER | -
UDP-N-acetylmuramoyl-L-alanine:D-glutamate ligase(ADP-forming) | H(+) + ADP + phosphate + UDP-N-acetylmuramoyl-L-alanyl-D-glutamate(4-) <=> UDP-N-acetylmuramoyl-L-alaninate(3-) + ATP + D-glutamate | intracellular | 6.3.2.9 | NAL212_0236 or MetaCyc_GHZ8_72_MONOMER | -
UDP-N-acetylmuramate:L-alanine ligase (ADP-forming) | H(+) + UDP-N-acetylmuramoyl-L-alaninate(3-) + ADP + phosphate <=> ATP + L-alanine zwitterion + UDP-N-acetyl-alpha-D-muramate | intracellular | 6.3.2.8 | NAL212_0239 or MetaCyc_GHZ8_75_MONOMER or MetaCyc_GHZ8_2259_MONOMER | -
UDP-N-acetylmuramate:NADP+ oxidoreductase | H(+) + NADH(2-) + UDP-N-acetyl-3-O-(1-carboxylatovinyl)-alpha-D-glucosamine <=> UDP-N-acetyl-alpha-D-muramate + NAD(+) | intracellular | 1.1.1.158 | NAL212_0240 | -
UDP-N-acetylmuramate:NADP+ oxidoreductase | H(+) + UDP-N-acetyl-3-O-(1-carboxylatovinyl)-alpha-D-glucosamine + NADPH <=> NADP(+) + UDP-N-acetyl-alpha-D-muramate | intracellular | 1.1.1.158 | NAL212_0240 or MetaCyc_GHZ8_76_MONOMER | -
undecaprenyl-diphosphate phosphohydrolase | H2O + Undecaprenyl diphosphate <=> H(+) + ditrans,octacis-undecaprenyl phosphate + phosphate | intracellular | 3.6.1.27 | NAL212_3187 | -
UDPMurAc(oyl-L-Ala-D-gamma-Glu-L-Lys-D-Ala-D-Ala):undecaprenyl-phosphate phospho-N-acetylmuramoyl-pentapeptide-transferase | undecaprenyldiphosphonato-N-acetylmuramoyl-L-alanyl-D-gamma-glutamyl-L-lysyl-D-alanyl-D-alanine + UMP(2-) <=> UDP-N-acetyl-alpha-D-muramoyl-L-alanyl-gamma-D-glutamyl-L-lysyl-D-alanyl-D-alanine + ditrans,octacis-undecaprenyl phosphate | intracellular | 2.7.8.13 | NAL212_0235 | -
UDP-N-acetylmuramoyl-L-alanyl-gamma-D-glutamyl-meso-2,6-diaminopimeloyl-D-alanyl-D-alanine:undecaprenyl-phosphate phospho-N-acetylmuramoyl-pentapeptide-transferase | UDP-N-acetylmuramoyl-L-alanyl-D-glutamyl-6-carboxy-L-lysyl-D-alanyl-D-alanine + ditrans,octacis-undecaprenyl phosphate <=> N-acetylmuramoyl-L-alanyl-D-glutamyl-meso-2,6-diaminopimelyl-D-alanyl-D-alanine-diphosphoundecaprenol + UMP(2-) | intracellular | 2.7.8.13 | NAL212_0235 or MetaCyc_GHZ8_71_MONOMER | -
UDP-N-acetyl-D-glucosamine:undecaprenyl-diphospho-N-acetylmuramoyl-L-alanyl-gamma-D-glutamyl-meso-2,6-diaminopimeloyl-D-alanyl-D-alanine 4-beta-N-acetylglucosaminlytransferase | H(+) + N-acetylmuramoyl-L-alanyl-D-glutamyl-meso-2,6-diaminopimelyl-D-alanyl-D-alanine-diphosphoundecaprenyl-N-acetylglucosamine + UDP <=> N-acetylmuramoyl-L-alanyl-D-glutamyl-meso-2,6-diaminopimelyl-D-alanyl-D-alanine-diphosphoundecaprenol + UDP-N-acetyl-alpha-D-glucosamine(2-) | intracellular | 2.4.1.227 | NAL212_0238 or MetaCyc_GHZ8_74_MONOMER | -
Phosphoenolpyruvate:UDP-N-acetyl-D-glucosamine 1-carboxyvinyl-transferase | UDP-N-acetyl-alpha-D-glucosamine(2-) + phosphoenolpyruvate <=> UDP-N-acetyl-3-O-(1-carboxylatovinyl)-alpha-D-glucosamine + phosphate | intracellular | 2.5.1.7 | NAL212_1859 or MetaCyc_GHZ8_1719_MONOMER | -
UDP-N-acetyl-D-glucosamine:N-acetyl-alpha-D-muramyl(oyl-L-Ala-gamma-D-Glu-L-Lys-D-Ala-D-Ala)-diphosphoundecaprenol 4-beta-N-acetylglucosaminlytransferase | H(+) + undecaprenyldiphosphonato-N-acetyl-(N-acetylglucosaminyl)muramoyl-L-alanyl-gamma-D-glutamyl-L-lysyl-D-alanyl-D-alanine + UDP <=> undecaprenyldiphosphonato-N-acetylmuramoyl-L-alanyl-D-gamma-glutamyl-L-lysyl-D-alanyl-D-alanine + UDP-N-acetyl-alpha-D-glucosamine(2-) | intracellular | 2.4.1.227 | NAL212_0238 or MetaCyc_GHZ8_74_MONOMER | -
ATP:undecaprenol phosphotransferase | H(+) + ADP + ditrans,octacis-undecaprenyl phosphate <=> ATP + di-trans,poly-cis-undecaprenol | intracellular | 2.7.1.66 | MetaCyc_GHZ8_3068_MONOMER | -

Subsystem: Peptidoglycan biosynthesis